Glycerolipid metabolism in Lactiplantibacillus plantarum WCFS1
Subsystem of KBase model GCF_000203855.3, a genome-scale metabolic model of Lactiplantibacillus plantarum WCFS1. It holds 4 reactions and 9 genes.
The model file names no subsystems; reactions are grouped by the subsystem or pathway that their identifiers have in BiGG, VMH, KEGG or MetaCyc, so a group may be only a fragment of its pathway.

reaction | equation | compartment | EC | gene rule | PMID
ATP:glycerol 3-phosphotransferase | ATP + Glycerol <-> ADP + H+ + Glycerol-3-phosphate | cytosol | 2.7.1.30 | lp_0370 and lp_0834 | -
Glycerol:NAD+ oxidoreductase | NAD + Glycerol <-> NADH + H+ + D-Glyceraldehyde | cytosol | 1.1.1.-, 1.1.1.1, 1.1.1.21 | lp_0329 and lp_1665 and lp_2873 and lp_3662 and lp_3054 | -
D-Glyceraldehyde:NAD+ oxidoreductase | H2O + NAD + D-Glyceraldehyde -> NADH + 2 H+ + Glycerate | cytosol | 1.2.1.3 | lp_0047 | -
propane-1,3-diol:NAD+ 1-oxidoreductase | NAD + 1,3-Propanediol <-> NADH + H+ + 3-Hydroxypropanal | cytosol | 1.1.1.202 | lp_3051 | -

Genes: lp_0370, lp_0834, lp_0329, lp_1665, lp_2873, lp_3662, lp_3054, lp_3051, lp_0047